Path2Models BMID000000140472: genome-scale metabolic model of Staphylococcus aureus (strain USA300 / TCH1516)
Generated automatically from KEGG and MetaCyc with the SuBliMinaL Toolbox for the Path2Models project (PMID 24180668). The file also holds 870 placeholder transport steps without genes, one for each metabolite, which are not listed.

The model has 873 reactions, 1683 metabolites and 511 genes. Metabolites by compartment: intracellular 826, extracellular 824, biomass 33.
The model assigns no subsystems; reactions are grouped by the KEGG pathway of their KEGG reaction, so a group may be only a fragment of its pathway. Arrows are two-way because the pipeline did not curate directions.

Subsystems (reactions, genes):
- Purine metabolism: 74, 55
- Pyrimidine metabolism: 64, 45
- Glycolysis / Gluconeogenesis: 45, 49
- Fatty acid biosynthesis: 43, 14
- Arginine and proline metabolism: 41, 33
- Pyruvate metabolism: 37, 49
- Phenylalanine, tyrosine and tryptophan biosynthesis: 29, 19
- Glycine, serine and threonine metabolism: 26, 31
- Amino sugar and nucleotide sugar metabolism: 26, 28
- Alanine, aspartate and glutamate metabolism: 26, 23
- Cysteine and methionine metabolism: 26, 18
- Citrate cycle (TCA cycle): 25, 27
- Methane metabolism: 24, 32
- Valine, leucine and isoleucine biosynthesis: 24, 12
- Carbon fixation pathways in prokaryotes: 23, 40
- Aminoacyl-tRNA biosynthesis: 23, 23
- Folate biosynthesis: 22, 16
- Pentose phosphate pathway: 21, 19
- Reactions with no subsystem: 21, 39
- Valine, leucine and isoleucine degradation: 20, 20
- One carbon pool by folate: 20, 11
- Porphyrin and chlorophyll metabolism: 20, 17
- Pantothenate and CoA biosynthesis: 19, 16
- Fatty acid degradation: 18, 12
- Galactose metabolism: 17, 18
- Peptidoglycan biosynthesis: 17, 14
- Nitrogen metabolism: 16, 14
- Biotin metabolism: 16, 11
- Carbon fixation in photosynthetic organisms: 15, 15
- Histidine metabolism: 15, 16
- Fructose and mannose metabolism: 14, 16
- Starch and sucrose metabolism: 14, 13
- Propanoate metabolism: 14, 18
- Butanoate metabolism: 14, 20
- Terpenoid backbone biosynthesis: 14, 13
- Glycerophospholipid metabolism: 14, 14
- Fatty acid elongation: 13, 5
- Ubiquinone and other terpenoid-quinone biosynthesis: 13, 10
- Lysine biosynthesis: 13, 14
- Glyoxylate and dicarboxylate metabolism: 12, 14
- Glycerolipid metabolism: 12, 14
- Riboflavin metabolism: 11, 6
- Nicotinate and nicotinamide metabolism: 10, 7
- Tryptophan metabolism: 9, 10
- Selenocompound metabolism: 9, 7
- Vitamin B6 metabolism: 8, 4
- Carotenoid biosynthesis: 8, 5
- Pentose and glucuronate interconversions: 7, 8
- Glutathione metabolism: 7, 6
- Lysine degradation: 7, 10
- Phenylalanine metabolism: 7, 5
- Biosynthesis of unsaturated fatty acids: 6, 6
- D-Glutamine and D-glutamate metabolism: 6, 7
- Sulfur metabolism: 6, 5
- C5-Branched dibasic acid metabolism: 6, 9
- beta-Alanine metabolism: 6, 6
- Inositol phosphate metabolism: 5, 3
- Benzoate degradation: 5, 6
- Cyanoamino acid metabolism: 5, 4
- Taurine and hypotaurine metabolism: 5, 8
- Chloroalkane and chloroalkene degradation: 5, 6
- Tyrosine metabolism: 4, 5
- D-Alanine metabolism: 4, 6
- Lipoic acid metabolism: 4, 3
- Ascorbate and aldarate metabolism: 3, 6
- Glucosinolate biosynthesis: 3, 1
- D-Arginine and D-ornithine metabolism: 3, 1
- Streptomycin biosynthesis: 3, 3
- Butirosin and neomycin biosynthesis: 3, 2
- Arachidonic acid metabolism: 3, 3
- alpha-Linolenic acid metabolism: 3, 1
- Synthesis and degradation of ketone bodies: 2, 3
- Geraniol degradation: 2, 1
- Novobiocin biosynthesis: 2, 3
- Isoquinoline alkaloid biosynthesis: 2, 2
- Tropane, piperidine and pyridine alkaloid biosynthesis: 2, 2
- Dioxin degradation: 2, 2
- Xylene degradation: 2, 2
- Naphthalene degradation: 2, 3
- Thiamine metabolism: 2, 4
- Primary bile acid biosynthesis: 2, 1
- Retinol metabolism: 2, 2
- Biosynthesis of siderophore group nonribosomal peptides: 1, 1
- Atrazine degradation: 1, 3
- Benzoxazinoid biosynthesis: 1, 1
- Tetracycline biosynthesis: 1, 6
- Aflatoxin biosynthesis: 1, 6
- Steroid biosynthesis: 1, 1
- Sesquiterpenoid and triterpenoid biosynthesis: 1, 1
- Biosynthesis of type II polyketide products: 1, 1
- Zeatin biosynthesis: 1, 1
- Phosphonate and phosphinate metabolism: 1, 1
- Penicillin and cephalosporin biosynthesis: 1, 1
- Biosynthesis of ansamycins: 1, 1
- Limonene and pinene degradation: 1, 3
- Styrene degradation: 1, 1
- Aminobenzoate degradation: 1, 1
- Ethylbenzene degradation: 1, 1

Biomass reaction BIOMASS_REACTION: glycine + L-tyrosine zwitterion + L-aspartate(1-) + L-lysinium(1+) + L-threonine zwitterion + L-isoleucine zwitterion + L-leucine zwitterion + L-valine zwitterion + L-argininium(1+) + L-asparagine zwitterion + glutamate(1-) + L-glutamine zwitterion + L-proline + L-histidine zwitterion + L-alanine zwitterion + L-serine + L-cysteine zwitterion + L-methionine zwitterion + L-phenylalanine + L-tryptophan zwitterion + AMP + GMP(3-) + CMP + UMP(2-) + dAMP + dGMP(2-) + dCMP(2-) + dTMP + glycogen + ATP => ADP + phosphate + biomass